Human_Database_251022 (norle/THG_The-Human-GEM-protocol): Glycosaminoglycan biosynthesis - chondroitin sulfate / dermatan sulfate
Organism: an organism or community that the file does not name
6 reactions and 13 genes.

1. R05925_cytosol (R05925_c), EC 2.4.2.26
   [Protein]-L-serine + UDP-D-xylose + C00080 -> UDP + D-Xylosylprotein  (cytosol)
   Genes: XYLT2 or XYLT1

2. R05926_cytosol (R05926_c), EC 2.4.1.133
   UDP-alpha-D-galactose + D-Xylosylprotein -> UDP + (Gal)1 (Xyl)1 (Ser)1 (G00155)  (cytosol)
   Genes: B4GALT7

3. R04104_cytosol (R04104_c), EC 5.1.3.19
   Chondroitin -> Dermatan  (cytosol)
   Genes: DSE

4. R04607_cytosol (R04607_c), EC 2.4.1.135
   UDP-glucuronate + 3-beta-D-Galactosyl-4-beta-D-galactosyl-O-beta-D-xylosylprotein -> UDP + 3-beta-D-Glucuronosyl-3-beta-D-galactosyl-4-beta-D-galactosyl-O-beta-D-xylosylprotein  (cytosol)
   Genes: B3GAT1 or B3GAT2 or B3GAT3

5. R05929_cytosol (R05929_c), EC 2.4.1.174
   UDP-N-acetyl-D-galactosamine + 3-beta-D-Glucuronosyl-3-beta-D-galactosyl-4-beta-D-galactosyl-O-beta-D-xylosylprotein -> UDP + (Gal)2 (GalNAc)1 (GlcA)1 (Xyl)1 (Ser)1 (G00158)  (cytosol)
   Genes: CHSY1 or CSGALNACT1 or CHSY3 or CHPF or CSGALNACT2

6. R05931_cytosol (R05931_c), EC 2.4.1.175
   UDP-glucuronate + (Gal)2 (GalNAc)1 (GlcA)1 (Xyl)1 (Ser)1 (G00158) -> UDP + (Gal)2 (GalNAc)1 (GlcA)2 (Xyl)1 (Ser)1 (G00159)  (cytosol)
   Genes: CHPF2 or CHSY1 or CSGALNACT1 or CHSY3 or CHPF or CSGALNACT2

Genes: XYLT2, XYLT1, DSE, CHSY1, CSGALNACT1, CHSY3, CHPF, CSGALNACT2, B4GALT7, CHPF2, B3GAT1, B3GAT2, B3GAT3